Cardiolipin Biosynthesis CL(22:5(7Z,10Z,13Z,16Z,19Z)/14:0/18:4(6Z,9Z,12Z,15Z)/18:2(9Z,12Z)) (SMP0229829)

Organism: Homo sapiens
Category: Metabolite Pathway / Metabolic

Summary:
Cardiolipin (CL) is an important component of the inner mitochondrial membrane where it constitutes about 20% of the total lipid composition. It is essential for the optimal function of numerous enzymes that are involved in mitochondrial energy metabolism (Wikipedia). Cardiolipin biosynthesis occurs mainly in the mitochondria, but there also exists an alternative synthesis route for CDP-diacylglycerol that takes place in the endoplasmic reticulum. This second route may supplement this pathway. All membrane-localized enzymes are coloured dark green in the image. First, dihydroxyacetone phosphate (or glycerone phosphate) from glycolysis is used by the cytosolic enzyme glycerol-3-phosphate dehydrogenase [NAD(+)] to synthesize sn-glycerol 3-phosphate. Second, the mitochondrial outer membrane enzyme glycerol-3-phosphate acyltransferase esterifies an acyl-group to the sn-1 position of sn-glycerol 3-phosphate to form 1-acyl-sn-glycerol 3-phosphate (lysophosphatidic acid or LPA). Third, the enzyme 1-acyl-sn-glycerol-3-phosphate acyltransferase converts LPA into phosphatidic acid (PA or 1,2-diacyl-sn-glycerol 3-phosphate) by esterifying an acyl-group to the sn-2 position of the glycerol backbone. PA is then transferred to the inner mitochondrial membrane to continue cardiolipin synthesis. Fourth, magnesium-dependent phosphatidate cytidylyltransferase catalyzes the conversion of PA into CDP-diacylglycerol. Fifth, CDP-diacylglycerol--glycerol-3-phosphate 3-phosphatidyltransferase synthesizes phosphatidylglycerophosphate (PGP). Sixth, phosphatidylglycerophosphatase and protein-tyrosine phosphatase dephosphorylates PGP to form phosphatidylglycerol (PG). Last, cardiolipin synthase catalyzes the synthesis of cardiolipin by transferring a phosphatidyl group from a second CDP-diacylglycerol to PG. It requires a divalent metal cation cofactor.

Reactions among these elements:
1. Dihydroxyacetone phosphate + NADH => Glycerol 3-phosphate + NAD; enzyme: Glycerol-3-phosphate dehydrogenase [NAD(+)], cytoplasmic (GPD1)
2. Clupanodonoyl-CoA + Glycerol 3-phosphate => Coenzyme A + LysoPA(22:5(7Z,10Z,13Z,16Z,19Z)/0:0); enzyme: Glycerol-3-phosphate acyltransferase (GPAM)

Proteins:
Glycerol-3-phosphate dehydrogenase [NAD(+)], cytoplasmic (GPD1, P21695); 1-Acyl-sn-glycerol-3-phosphate acyltransferase epsilon (AGPAT5, Q9NUQ2); Phosphatidate cytidylyltransferase 2 (CDS2, O95674); CDP-diacylglycerol--glycerol-3-phosphate 3-phosphatidyltransferase, mitochondrial (PGS1, Q32NB8); Phosphatidylglycerophosphatase and protein-tyrosine phosphatase 1 (PTPMT1, Q8WUK0); Cardiolipin synthase (CRLS1, Q9UJA2); Glycerol-3-phosphate acyltransferase

Genes in the diagram:
GPAM

Metabolites:
Clupanodonoyl-CoA; Coenzyme A; Cytidine monophosphate; Cytidine triphosphate; Dihydroxyacetone phosphate; Glycerol 3-phosphate; Hydrogen Ion; LysoPA(22:5(7Z,10Z,13Z,16Z,19Z)/0:0); NAD; NADH; PA(22:5(7Z,10Z,13Z,16Z,19Z)/14:0); PG(16:0/16:0); Phosphate; Pyrophosphate; Tetradecanoyl-CoA ; Water

References:
PMID 16678169, PMID 21173190, PMID 22409430, PMID 18238778, PMID 16460752, PMID 24549054, PMID 7772607, PMID 14702039, PMID 17974005